Alanine, aspartate and glutamate metabolism in Lachnospira pectinoschiza
Subsystem of 28052.0 (lanl/friendlyNets), a genome-scale metabolic model of Lachnospira pectinoschiza. It holds 13 reactions and 19 genes.
The model file names no subsystems; reactions are grouped by the subsystem or pathway that their identifiers have in BiGG, VMH, KEGG or MetaCyc, so a group may be only a fragment of its pathway.

1. Carbon-dioxide:ammonia ligase (ADP-forming,carbamate-phosphorylating), EC 6.3.4.16, 6.3.4.16-
   H2O + 2 ATP + CO2 + NH3 → Carbamoylphosphate + 2 ADP + Phosphate + 3 H+  (cytosol)
   Genes: WP_022501968.1

2. (S)-1-pyrroline-5-carboxylate:NAD+ oxidoreductase, EC 1.5.1.12
   2 H2O + NAD + 1-Pyrroline-5-carboxylate → NADH + L-Glutamate + H+  (cytosol)

3. L-glutamine:D-fructose-6-phosphate isomerase (deaminating), EC 2.6.1.16
   L-Glutamine + D-fructose-6-phosphate ⇌ L-Glutamate + D-Glucosamine phosphate  (cytosol)
   Genes: WP_055306109.1

4. L-Glutamate:ammonia ligase (ADP-forming), EC 6.3.1.2
   ATP + NH3 + L-Glutamate → ADP + Phosphate + L-Glutamine + H+  (cytosol)
   Genes: WP_055307105.1 or WP_055307198.1

5. L-aspartate:L-glutamine amido-ligase (AMP-forming), EC 6.3.5.4
   L-Glutamine + H2O + ATP + L-Aspartate → L-Asparagine + PPi + AMP + L-Glutamate + 2 H+  (cytosol)
   Genes: WP_055306732.1

6. L-Glutamate:NADP+ oxidoreductase (deaminating), EC 1.4.1.3, 1.4.1.4
   H2O + NADP + L-Glutamate ⇌ NADPH + NH3 + 2-Oxoglutarate + H+  (cytosol)
   Genes: WP_022501910.1 or WP_055306166.1 or WP_055306687.1 or WP_055174100.1

7. L-Aspartate:2-oxoglutarate aminotransferase, EC 2.6.1.1
   2-Oxoglutarate + L-Aspartate ⇌ L-Glutamate + Oxaloacetate  (cytosol)
   Genes: WP_055306691.1 or WP_055173865.1 or WP_055306691.1 or WP_055306372.1

8. L-Glutamate:NADP+ oxidoreductase (transaminating), EC 1.4.1.13
   NADP + 2 L-Glutamate ⇌ NADPH + 2-Oxoglutarate + L-Glutamine + H+  (cytosol)
   Genes: WP_055306166.1 and (WP_055306687.1 or WP_055174100.1)

9. L-Glutamine amidohydrolase, EC 3.5.1.2, 3.5.1.38, 6.3.5.4
   H2O + L-Glutamine → NH3 + L-Glutamate  (cytosol)
   Genes: WP_055174057.1 or WP_022205620.1 or WP_055306083.1

10. L-Asparagine amidohydrolase, EC 3.5.1.1, 3.5.1.38
   H2O + L-Asparagine → NH3 + L-Aspartate  (cytosol)
   Genes: WP_055306394.1

11. L-Aspartic acid:oxygen oxidoreductase (deaminating), EC 1.4.3.16, 1.4.3.2
   O2 + H2O + L-Aspartate → NH3 + H2O2 + Oxaloacetate  (cytosol)
   Genes: WP_055306433.1

12. L-Citrulline:L-aspartate ligase (AMP-forming), EC 6.3.4.5
   Citrulline + ATP + L-Aspartate → PPi + AMP + 2 H+ + L-Argininosuccinate  (cytosol)
   Genes: WP_022502244.1

13. 2-(Nomega-L-arginino)succinate arginine-lyase (fumarate-forming), EC 4.3.2.1
   L-Argininosuccinate ⇌ L-Arginine + Fumarate  (cytosol)
   Genes: WP_055307157.1